Lipoic acid metabolism in Haemophilus haemolyticus
Subsystem of 726.440 (emmamglass/PATHGENN), a genome-scale metabolic model of Haemophilus haemolyticus. It holds 3 reactions and 2 genes.
The model file names no subsystems; reactions are grouped by the subsystem or pathway that their identifiers have in BiGG, VMH, KEGG or MetaCyc, so a group may be only a fragment of its pathway.
Identifiers like ece:Z5988 are KEGG genes, often of other species, which seem to stand in for this genome's matching genes.

- (R)-Lipoic acid + ATP => PPi + Lipoyl-AMP in the cytosol. ATP:lipoate adenylyltransferase (EC 2.7.7.63), encoded by ece:Z5988.
- Lipoyl-AMP + Apoprotein <=> AMP + Protein N6-(lipoyl)lysine + 2 H+ in the cytosol. rxn07585 (EC 2.7.7.63), encoded by ece:Z5988.
- Octanoyl-ACP + Apoprotein <=> Protein N6-(octanoyl)lysine + ACP + H+ in the cytosol. octanoyl-[acp]:protein N6-octanoyltransferase (EC 2.3.1.181), encoded by hhz:NCTC10839_01057.

Genes: ece:Z5988, hhz:NCTC10839_01057